Cardiolipin Biosynthesis CL(15:0/18:2(9Z,11Z)/18:2(9Z,11Z)/19:0) (SMP0221908)

Organism: Homo sapiens
Category: Metabolite Pathway / Metabolic

Description:
Cardiolipin (CL) is an important component of the inner mitochondrial membrane where it constitutes about 20% of the total lipid composition. It is essential for the optimal function of numerous enzymes that are involved in mitochondrial energy metabolism (Wikipedia). Cardiolipin biosynthesis occurs mainly in the mitochondria, but there also exists an alternative synthesis route for CDP-diacylglycerol that takes place in the endoplasmic reticulum. This second route may supplement this pathway. All membrane-localized enzymes are coloured dark green in the image. First, dihydroxyacetone phosphate (or glycerone phosphate) from glycolysis is used by the cytosolic enzyme glycerol-3-phosphate dehydrogenase [NAD(+)] to synthesize sn-glycerol 3-phosphate. Second, the mitochondrial outer membrane enzyme glycerol-3-phosphate acyltransferase esterifies an acyl-group to the sn-1 position of sn-glycerol 3-phosphate to form 1-acyl-sn-glycerol 3-phosphate (lysophosphatidic acid or LPA). Third, the enzyme 1-acyl-sn-glycerol-3-phosphate acyltransferase converts LPA into phosphatidic acid (PA or 1,2-diacyl-sn-glycerol 3-phosphate) by esterifying an acyl-group to the sn-2 position of the glycerol backbone. PA is then transferred to the inner mitochondrial membrane to continue cardiolipin synthesis. Fourth, magnesium-dependent phosphatidate cytidylyltransferase catalyzes the conversion of PA into CDP-diacylglycerol. Fifth, CDP-diacylglycerol--glycerol-3-phosphate 3-phosphatidyltransferase synthesizes phosphatidylglycerophosphate (PGP). Sixth, phosphatidylglycerophosphatase and protein-tyrosine phosphatase dephosphorylates PGP to form phosphatidylglycerol (PG). Last, cardiolipin synthase catalyzes the synthesis of cardiolipin by transferring a phosphatidyl group from a second CDP-diacylglycerol to PG. It requires a divalent metal cation cofactor.

Reactions among these elements:
1. Dihydroxyacetone phosphate + NADH => Glycerol 3-phosphate + NAD; enzyme: Glycerol-3-phosphate dehydrogenase [NAD(+)], cytoplasmic (GPD1)
2. CDP-DG(15:0/15:0) + Glycerol 3-phosphate => PGP(15:0/15:0) + Cytidine monophosphate; enzyme: CDP-diacylglycerol--glycerol-3-phosphate 3-phosphatidyltransferase, mitochondrial

Proteins:
Glycerol-3-phosphate dehydrogenase [NAD(+)], cytoplasmic (GPD1, P21695); 1-Acyl-sn-glycerol-3-phosphate acyltransferase epsilon (AGPAT5, Q9NUQ2); Phosphatidate cytidylyltransferase 2 (CDS2, O95674); CDP-diacylglycerol--glycerol-3-phosphate 3-phosphatidyltransferase, mitochondrial (PGS1, Q32NB8); Phosphatidylglycerophosphatase and protein-tyrosine phosphatase 1 (PTPMT1, Q8WUK0); Cardiolipin synthase (CRLS1, Q9UJA2); Glycerol-3-phosphate acyltransferase

Genes in the diagram:
GPAM

Metabolites:
CDP-DG(15:0/15:0); Coenzyme A; Cytidine monophosphate; Cytidine triphosphate; Dihydroxyacetone phosphate; Glycerol 3-phosphate; Hydrogen Ion; LysoPA(15:0/0:0); NAD; NADH; Oleoyl-CoA; PA(15:0/15:0); PG(16:0/16:0); PGP(15:0/15:0); Phosphate; Pyrophosphate; Tetradecanoyl-CoA ; Water

References:
PMID 16678169, PMID 21173190, PMID 22409430, PMID 18238778, PMID 16460752, PMID 24549054, PMID 7772607, PMID 14702039, PMID 17974005